1-Acyl-sn-glycero-3-phosphoglycerol (N-C16:1) metabolism (SMP0685004)

Organism: Bacteroides oleiciplenus
Category: Metabolite Pathway / Metabolic
Propagated by homology from SMP0653504

Summary
The metabolism of 1-Acyl-sn-glycero-3-phosphoethanolamine compounds represents a tightly coordinated sequence of biosynthetic and degradative processes that connect lipid metabolism with central carbon pathways such as glycolysis. The pathway typically begins with the formation of glycerol 3-phosphate, generated through the NADPH-dependent reduction of dihydroxyacetone phosphate (DHAP) by glycerol-3-phosphate dehydrogenase, linking the lipid pathway to glycolytic intermediates. This glycerol 3-phosphate then serves as a foundational scaffold for phospholipid biosynthesis. In the first acylation step, glycerol-3-phosphate acyltransferase transfers an acyl group from a corresponding acyl-CoA (such as lauroyl-, myristoyl-, or palmitoyl-CoA) to the sn-1 position, producing a lysophosphatidic acid (LysoPA) species. A second acyl chain, typically unsaturated, is added at the sn-2 position by 1-acylglycerol-3-phosphate O-acyltransferase, forming a fully acylated phosphatidic acid (PA). This PA is then activated by CDP-diglyceride synthetase using cytidine triphosphate (CTP) to yield CDP-diacylglycerol (CDP-DG), a key intermediate in the biosynthesis of phospholipids. Through the action of phosphatidylserine synthase, L-serine is incorporated to form phosphatidylserine (PS), which is subsequently decarboxylated by phosphatidylserine decarboxylase to produce phosphatidylethanolamine (PE). This PE can then undergo N-acylation of its ethanolamine headgroup, catalyzed by phospholipase A1, which transfers an additional acyl group (often saturated) from an acyl-CoA to form 1-Acyl-sn-glycero-3-phosphoethanolamine (N-acyl-PE). At this point, the N-acyl-PE molecule may function as a membrane-associated signaling or structural lipid. However, it can also be routed back into central metabolism. Glycerophosphoryl diester phosphodiesterase hydrolyzes the compound to yield 1-acyl-sn-glycerol 3-phosphate, ethanolamine, and a proton. The liberated ethanolamine is further catabolized by ethanolamine ammonia-lyase, which converts it into acetaldehyde and ammonia. Acetaldehyde is then oxidized by acetaldehyde dehydrogenase in the presence of NAD⁺ and Coenzyme A to form acetyl-CoA, a core metabolic intermediate that feeds directly into the TCA cycle or glycolysis via the acetyl-CoA.